Pathway: Biosynthesis of cofactors - Carnobacterium antarcticum
KEGG pathway carc01240
Organism: Carnobacterium antarcticum (Prokaryotes > Bacteria > Bacilli > Carnobacterium)
The steps and any description are KEGG's general ones. This genome's genes are matched to them by orthology.
Class: Pathway map

## Riboflavin biosynthesis, plants and bacteria, GTP => riboflavin/FMN/FAD (module M00125, complete in this genome)
(1) GTP => 2,5-Diamino-6-(5-phospho-D-ribosylamino)pyrimidin-4(3H)-one. GTP + 4 H2O <=> Formate + 2,5-Diamino-6-(5-phospho-D-ribosylamino)pyrimidin-4(3H)-one + 2 Orthophosphate (R00425, EC 3.5.4.25). Catalysed by 3,4-dihydroxy 2-butanone 4-phosphate synthase / GTP cyclohydrolase II: NY10_2239.
(2) 2,5-Diamino-6-(5-phospho-D-ribosylamino)pyrimidin-4(3H)-one => 5-Amino-6-(5'-phosphoribosylamino)uracil. 2,5-Diamino-6-(5-phospho-D-ribosylamino)pyrimidin-4(3H)-one + H2O <=> 5-Amino-6-(5'-phosphoribosylamino)uracil + Ammonia (R03459, EC 3.5.4.26). Catalysed by diaminohydroxyphosphoribosylaminopyrimidine deaminase / 5-amino-6-(5-phosphoribosylamino)uracil reductase: NY10_2237.
(3) 5-Amino-6-(5'-phosphoribosylamino)uracil => 5-Amino-6-(5'-phospho-D-ribitylamino)uracil. 5-Amino-6-(5'-phospho-D-ribitylamino)uracil + NADP+ <=> 5-Amino-6-(5'-phosphoribosylamino)uracil + NADPH + H+ (R03458, EC 1.1.1.193). Catalysed by diaminohydroxyphosphoribosylaminopyrimidine deaminase / 5-amino-6-(5-phosphoribosylamino)uracil reductase: NY10_2237.
(4) 5-Amino-6-(5'-phospho-D-ribitylamino)uracil => 5-Amino-6-(1-D-ribitylamino)uracil. 5-Amino-6-(5'-phospho-D-ribitylamino)uracil + H2O <=> 5-Amino-6-(1-D-ribitylamino)uracil + Orthophosphate (R07280, EC 3.1.3.104). Catalysed by 5-amino-6-(5-phospho-D-ribitylamino)uracil phosphatase: NY10_353.
(5) New starting compound: D-Ribulose 5-phosphate => L-3,4-Dihydroxybutan-2-one 4-phosphate. D-Ribulose 5-phosphate <=> L-3,4-Dihydroxybutan-2-one 4-phosphate + Formate (R07281, EC 4.1.99.12). Catalysed by 3,4-dihydroxy 2-butanone 4-phosphate synthase / GTP cyclohydrolase II: NY10_2239.
(6) 5-Amino-6-(1-D-ribitylamino)uracil + L-3,4-Dihydroxybutan-2-one 4-phosphate => 6,7-Dimethyl-8-(D-ribityl)lumazine. 5-Amino-6-(1-D-ribitylamino)uracil + L-3,4-Dihydroxybutan-2-one 4-phosphate <=> 6,7-Dimethyl-8-(D-ribityl)lumazine + 2 H2O + Orthophosphate (R04457, EC 2.5.1.78). Catalysed by 6,7-dimethyl-8-ribityllumazine synthase: NY10_2240.
(7) 6,7-Dimethyl-8-(D-ribityl)lumazine => Riboflavin. 2 6,7-Dimethyl-8-(D-ribityl)lumazine <=> Riboflavin + 5-Amino-6-(1-D-ribitylamino)uracil (R00066, EC 2.5.1.9). Catalysed by riboflavin synthase: NY10_2238.
(8) Riboflavin => FMN. ATP + Riboflavin <=> ADP + FMN (R00549, EC 2.7.1.26). Catalysed by riboflavin kinase / FMN adenylyltransferase: NY10_547.
(9) FMN => FAD. ATP + FMN <=> Diphosphate + FAD (R00161, EC 2.7.7.2). Catalysed by riboflavin kinase / FMN adenylyltransferase: NY10_547.

## Pyrimidine ribonucleotide biosynthesis, UMP => UDP/UTP,CDP/CTP (module M00052, complete in this genome)
(1) UMP <=> UDP. ATP + UMP <=> ADP + UDP (R00158, EC 2.7.4.22). Catalysed by uridylate kinase: NY10_529.
(2) UDP <=> UTP. ATP + UDP <=> ADP + UTP (R00156, EC 2.7.4.6). Catalysed by nucleoside-diphosphate kinase: NY10_1262.
(3) UTP => CTP. ATP + UTP + Ammonia <=> ADP + Orthophosphate + CTP (R00571, EC 6.3.4.2). Catalysed by CTP synthase: NY10_1999. Alternatively: ATP + UTP + L-Glutamine + H2O <=> ADP + Orthophosphate + CTP + L-Glutamate (R00573, EC 6.3.4.2). Catalysed by CTP synthase: NY10_1999.
(4) CTP <=> CDP. ATP + CDP <=> ADP + CTP (R00570, EC 2.7.4.6). Catalysed by nucleoside-diphosphate kinase: NY10_1262.

## Coenzyme A biosynthesis, pantothenate => CoA (module M00120, complete in this genome)
(1) Pantothenate => D-4'-Phosphopantothenate. ATP + Pantothenate <=> ADP + D-4'-Phosphopantothenate (R03018, EC 2.7.1.33). Catalysed by type I pantothenate kinase: NY10_1272.
(2) D-4'-Phosphopantothenate => (R)-4'-Phosphopantothenoyl-L-cysteine. CTP + D-4'-Phosphopantothenate + L-Cysteine <=> CMP + Diphosphate + (R)-4'-Phosphopantothenoyl-L-cysteine (R04231, EC 6.3.2.5). Catalysed by phosphopantothenoylcysteine decarboxylase / phosphopantothenate---cysteine ligase: NY10_319.
(3) (R)-4'-Phosphopantothenoyl-L-cysteine => Pantetheine 4'-phosphate. (R)-4'-Phosphopantothenoyl-L-cysteine <=> Pantetheine 4'-phosphate + CO2 (R03269, EC 4.1.1.36). Catalysed by phosphopantothenoylcysteine decarboxylase / phosphopantothenate---cysteine ligase: NY10_319.
(4) Pantetheine 4'-phosphate => Dephospho-CoA. ATP + Pantetheine 4'-phosphate <=> Diphosphate + Dephospho-CoA (R03035, EC 2.7.7.3). Catalysed by pantetheine-phosphate adenylyltransferase: NY10_276.
(5) Dephospho-CoA => CoA. ATP + Dephospho-CoA <=> ADP + CoA (R00130, EC 2.7.1.24). Catalysed by dephospho-CoA kinase: NY10_24, NY10_2433.

## Adenine ribonucleotide biosynthesis, IMP => ADP,ATP (module M00049, complete in this genome)
(1) IMP => N6-(1,2-Dicarboxyethyl)-AMP. GTP + IMP + L-Aspartate <=> GDP + Orthophosphate + N6-(1,2-Dicarboxyethyl)-AMP (R01135, EC 6.3.4.4). Catalysed by adenylosuccinate synthase: NY10_1764.
(2) N6-(1,2-Dicarboxyethyl)-AMP => AMP. N6-(1,2-Dicarboxyethyl)-AMP <=> Fumarate + AMP (R01083, EC 4.3.2.2). Catalysed by adenylosuccinate lyase: NY10_1029.
(3) AMP => ADP. ATP + AMP <=> 2 ADP (R00127, EC 2.7.4.3). Catalysed by adenylate kinase: NY10_1652.
(4) ADP => ATP. ATP + NDP <=> ADP + Nucleoside triphosphate (R00331, EC 2.7.4.6). Catalysed by nucleoside-diphosphate kinase: NY10_1262.

## C1-unit interconversion, prokaryotes (module M00140, complete in this genome)
(1) Tetrahydrofolate => 5,10-Methylenetetrahydrofolate. 5,10-Methylenetetrahydrofolate + Glycine + H2O <=> Tetrahydrofolate + L-Serine (R00945, EC 2.1.2.1). Catalysed by glycine hydroxymethyltransferase: NY10_1087.
(2) 5,10-Methylenetetrahydrofolate <=> 5,10-Methenyltetrahydrofolate. 5,10-Methylenetetrahydrofolate + NADP+ <=> 5,10-Methenyltetrahydrofolate + NADPH (R01220, EC 1.5.1.5). Catalysed by methylenetetrahydrofolate dehydrogenase (NADP+) / methenyltetrahydrofolate cyclohydrolase: NY10_2359.
(3) 5,10-Methenyltetrahydrofolate <=> 10-Formyltetrahydrofolate. 5,10-Methenyltetrahydrofolate + H2O <=> 10-Formyltetrahydrofolate + H+ (R01655, EC 3.5.4.9). Catalysed by methylenetetrahydrofolate dehydrogenase (NADP+) / methenyltetrahydrofolate cyclohydrolase: NY10_2359.
(4) 10-Formyltetrahydrofolate => Tetrahydrofolate. Tetrahydrofolate + Formate + ATP <=> ADP + Orthophosphate + 10-Formyltetrahydrofolate (R00943, EC 6.3.4.3). Catalysed by formate--tetrahydrofolate ligase: NY10_664.

## De novo pyrimidine biosynthesis, glutamine (+ PRPP) => UMP (module M00051, partly present)
(1) L-Glutamine => Carbamoyl phosphate. 2 ATP + L-Glutamine + HCO3- + H2O <=> 2 ADP + Orthophosphate + L-Glutamate + Carbamoyl phosphate (R00575, EC 6.3.5.5). Catalysed by carbamoyl-phosphate synthase large subunit: NY10_613; carbamoyl-phosphate synthase small subunit: NY10_612.
(2) Carbamoyl phosphate => N-Carbamoyl-L-aspartate. Carbamoyl phosphate + L-Aspartate <=> Orthophosphate + N-Carbamoyl-L-aspartate (R01397, EC 2.1.3.2). Catalysed by aspartate carbamoyltransferase catalytic subunit: NY10_610.
(3) N-Carbamoyl-L-aspartate => (S)-Dihydroorotate. (S)-Dihydroorotate + H2O <=> N-Carbamoyl-L-aspartate (R01993, EC 3.5.2.3). Catalysed by dihydroorotase: NY10_611.
(4) (S)-Dihydroorotate => Orotate. (S)-Dihydroorotate + NAD+ <=> Orotate + H+ + NADH (R01869, EC 1.3.1.14). Catalysed by dihydroorotate dehydrogenase (NAD+) catalytic subunit: NY10_614.
(5) Orotate + 5-Phospho-alpha-D-ribose 1-diphosphate => Orotidine 5'-phosphate. Orotidine 5'-phosphate + Diphosphate <=> Orotate + 5-Phospho-alpha-D-ribose 1-diphosphate (R01870, EC 2.4.2.10). Catalysed by orotate phosphoribosyltransferase: NY10_616.
(6) Orotidine 5'-phosphate => UMP. Orotidine 5'-phosphate <=> UMP + CO2 (R00965, EC 4.1.1.23). Catalysed by orotidine-5'-phosphate decarboxylase: NY10_615.

## Pimeloyl-ACP biosynthesis, BioC-BioH pathway, malonyl-ACP => pimeloyl-ACP (module M00572, partly present)
(1) Malonyl-[acyl-carrier protein] => Malonyl-[acp] methyl ester. Reaction R09543. No gene is listed for this step.
(2) Malonyl-[acp] methyl ester => 3-Ketoglutaryl-[acp] methyl ester. Malonyl-[acp] methyl ester + Malonyl-[acyl-carrier protein] <=> 3-Ketoglutaryl-[acp] methyl ester + CO2 + Acyl-carrier protein (R10115, EC 2.3.1.179). Catalysed by 3-oxoacyl-[acyl-carrier-protein] synthase II: NY10_476.
(3) 3-Ketoglutaryl-[acp] methyl ester => 3-Hydroxyglutaryl-[acp] methyl ester. 3-Ketoglutaryl-[acp] methyl ester + NADPH + H+ <=> 3-Hydroxyglutaryl-[acp] methyl ester + NADP+ (R10116, EC 1.1.1.100). Catalysed by 3-oxoacyl-[acyl-carrier protein] reductase: NY10_2383, NY10_475.
(4) 3-Hydroxyglutaryl-[acp] methyl ester => Enoylglutaryl-[acp] methyl ester. 3-Hydroxyglutaryl-[acp] methyl ester <=> Enoylglutaryl-[acp] methyl ester + H2O (R10117, EC 4.2.1.59). Catalysed by 3-hydroxyacyl-[acyl-carrier-protein] dehydratase: NY10_478.
(5) Enoylglutaryl-[acp] methyl ester => Glutaryl-[acp] methyl ester. Reaction R10118. No gene is listed for this step.
(6) Glutaryl-[acp] methyl ester => 3-Ketopimeloyl-[acp] methyl ester. Glutaryl-[acp] methyl ester + Malonyl-[acyl-carrier protein] <=> 3-Ketopimeloyl-[acp] methyl ester + CO2 + Acyl-carrier protein (R10119, EC 2.3.1.179). Catalysed by 3-oxoacyl-[acyl-carrier-protein] synthase II: NY10_476.
(7) 3-Ketopimeloyl-[acp] methyl ester => 3-Hydroxypimeloyl-[acp] methyl ester. 3-Ketopimeloyl-[acp] methyl ester + NADPH + H+ <=> 3-Hydroxypimeloyl-[acp] methyl ester + NADP+ (R10120, EC 1.1.1.100). Catalysed by 3-oxoacyl-[acyl-carrier protein] reductase: NY10_2383, NY10_475.
(8) 3-Hydroxypimeloyl-[acp] methyl ester => Enoylpimeloyl-[acp] methyl ester. 3-Hydroxypimeloyl-[acp] methyl ester <=> Enoylpimeloyl-[acp] methyl ester + H2O (R10121, EC 4.2.1.59). Catalysed by 3-hydroxyacyl-[acyl-carrier-protein] dehydratase: NY10_478.
(9) Enoylpimeloyl-[acp] methyl ester => Pimeloyl-[acyl-carrier protein] methyl ester. Reaction R10122. No gene is listed for this step.
(10) Pimeloyl-[acyl-carrier protein] methyl ester => Pimeloyl-[acyl-carrier protein]. Reaction R09725. No gene is listed for this step.

## Further reactions
* L-Glutamate => L-Glutamyl-tRNA(Glu). tRNA(Glu) + L-Glutamate + ATP <=> L-Glutamyl-tRNA(Glu) + Diphosphate + AMP (R05578, EC 6.1.1.24). Catalysed by nondiscriminating glutamyl-tRNA synthetase: NY10_1710.
* Protoporphyrinogen IX => Protoporphyrin. Protoporphyrinogen IX + 3 Oxygen <=> Protoporphyrin + 3 Hydrogen peroxide (R03222, EC 1.3.3.4). Catalysed by protoporphyrinogen/coproporphyrinogen III oxidase: NY10_2445.
* Adenylyl-[sulfur-carrier protein] => Thiocarboxy-[sulfur-carrier protein]. [Enzyme]-S-sulfanylcysteine + Adenylyl-[sulfur-carrier protein] + Reduced acceptor <=> AMP + Thiocarboxy-[sulfur-carrier protein] + [Enzyme]-cysteine + Acceptor (R07461, EC 2.8.1.4). Catalysed by tRNA uracil 4-sulfurtransferase: NY10_200.
* 4-Amino-2-methyl-5-(phosphooxymethyl)pyrimidine => 4-Amino-5-hydroxymethyl-2-methylpyrimidine diphosphate. ATP + 4-Amino-2-methyl-5-(phosphooxymethyl)pyrimidine <=> ADP + 4-Amino-5-hydroxymethyl-2-methylpyrimidine diphosphate (R04509, EC 2.7.4.7). Catalysed by hydroxymethylpyrimidine/phosphomethylpyrimidine kinase: NY10_1933.
* 4-Amino-5-hydroxymethyl-2-methylpyrimidine diphosphate + 2-(2-Carboxy-4-methylthiazol-5-yl)ethyl phosphate => Thiamin monophosphate. 4-Amino-5-hydroxymethyl-2-methylpyrimidine diphosphate + 2-(2-Carboxy-4-methylthiazol-5-yl)ethyl phosphate <=> Thiamin monophosphate + Diphosphate + CO2 (R10712, EC 2.5.1.3). Catalysed by thiamine-phosphate pyrophosphorylase: NY10_1934.
* 1,4-Dihydroxy-2-naphthoate + all-trans-Polyprenyl diphosphate => Demethylmenaquinol. all-trans-Polyprenyl diphosphate + 1,4-Dihydroxy-2-naphthoate <=> Demethylmenaquinol + Diphosphate + CO2 (R10757, EC 2.5.1.74). Catalysed by 1,4-dihydroxy-2-naphthoate polyprenyltransferase: NY10_1813, NY10_1919, NY10_1963.
* Cob(II)yrinate a,c diamide => Adenosyl cobyrinate a,c diamide. 2 ATP + 2 Cob(II)yrinate a,c diamide + [Reduced NADPH---hemoprotein reductase] <=> 2 Triphosphate + 2 Adenosyl cobyrinate a,c diamide + [Oxidized NADPH---hemoprotein reductase] (R12184, EC 2.5.1.17). Catalysed by cob(I)alamin adenosyltransferase: NY10_1142.
* Coproporphyrinogen III => Coproporphyrin III. Coproporphyrinogen III + 3 Oxygen <=> Coproporphyrin III + 3 Hydrogen peroxide (R04178, EC 1.3.3.15). Catalysed by protoporphyrinogen/coproporphyrinogen III oxidase: NY10_2445.
* Nicotinate D-ribonucleotide => Deamino-NAD+. ATP + Nicotinate D-ribonucleotide <=> Diphosphate + Deamino-NAD+ (R03005, EC 2.7.7.18). Catalysed by nicotinate-nucleotide adenylyltransferase: NY10_81.
* Deamino-NAD+ => NAD+. ATP + Deamino-NAD+ + Ammonia <=> AMP + Diphosphate + NAD+ (R00189, EC 6.3.1.5). Catalysed by NAD+ synthase: NY10_2110.
* D-Fructose 6-phosphate => D-Mannose 6-phosphate. D-Mannose 6-phosphate <=> D-Fructose 6-phosphate (R00772, EC 5.3.1.8). Catalysed by mannose-6-phosphate isomerase: NY10_1095.
* Dihydropteroate => Dihydrofolate. ATP + Dihydropteroate + L-Glutamate <=> ADP + Orthophosphate + Dihydrofolate (R02237, EC 6.3.2.12, 6.3.2.17). Catalysed by dihydrofolate synthase / folylpolyglutamate synthase: NY10_204.
* Dihydrofolate <=> Tetrahydrofolate. Tetrahydrofolate + NAD+ <=> Dihydrofolate + NADH + H+ (R00936, EC 1.5.1.3). Catalysed by dihydrofolate reductase: NY10_660.
* Dihydrofolate <=> Tetrahydrofolate. Tetrahydrofolate + NADP+ <=> Dihydrofolate + NADPH + H+ (R00939, EC 1.5.1.3). Catalysed by dihydrofolate reductase: NY10_660.
* D-Glucose 1-phosphate => UDP-glucose. UTP + D-Glucose 1-phosphate <=> Diphosphate + UDP-glucose (R00289, EC 2.7.7.9). Catalysed by UTP--glucose-1-phosphate uridylyltransferase: NY10_2154, NY10_936.
* 2-Oxo-3-hydroxy-4-phosphobutanoate <=> O-Phospho-4-hydroxy-L-threonine. O-Phospho-4-hydroxy-L-threonine + 2-Oxoglutarate <=> 2-Oxo-3-hydroxy-4-phosphobutanoate + L-Glutamate (R05085, EC 2.6.1.52). Catalysed by phosphoserine aminotransferase: NY10_2173.
* 2-Dehydropantoate => (R)-Pantoate. (R)-Pantoate + NADP+ <=> 2-Dehydropantoate + NADPH + H+ (R02472, EC 1.1.1.169). Catalysed by 2-dehydropantoate 2-reductase: NY10_1495.
* Thiamine => Thiamin diphosphate. ATP + Thiamine <=> AMP + Thiamin diphosphate (R00619, EC 2.7.6.2). Catalysed by thiamine pyrophosphokinase: NY10_328.
* L-Valine <=> 3-Methyl-2-oxobutanoic acid. L-Valine + 2-Oxoglutarate <=> 3-Methyl-2-oxobutanoic acid + L-Glutamate (R01214, EC 2.6.1.42). Catalysed by branched-chain amino acid aminotransferase: NY10_1372, NY10_1675.
* Dihydrolipoylprotein => Enzyme N6-(dihydrolipoyl)lysine. Dihydrolipoylprotein + Lipoyl-carrier protein E2 <=> Glycine cleavage system H + Enzyme N6-(dihydrolipoyl)lysine (R12432, EC 2.3.1.204). Catalysed by lipoyl-[GcvH]:protein N-lipoyltransferase: NY10_1994.
* 2,3-Dimethyl-5-phytylquinol <=> gamma-Tocopherol (R07502, EC 5.5.1.24). Catalysed by tocopherol cyclase: NY10_1012.
* 2-Methyl-6-phytylquinol <=> delta-Tocopherol (R07503, EC 5.5.1.24). Catalysed by tocopherol cyclase: NY10_1012.
* Phylloquinone => Phylloquinol. Phylloquinone + NADH + H+ <=> Phylloquinol + NAD+ (R03816, EC 1.6.5.2). Catalysed by NAD(P)H dehydrogenase (quinone): NY10_2072.
* 4-Methyl-5-(2-phosphooxyethyl)thiazole + 4-Amino-5-hydroxymethyl-2-methylpyrimidine diphosphate => Thiamin monophosphate. 4-Amino-5-hydroxymethyl-2-methylpyrimidine diphosphate + 4-Methyl-5-(2-phosphooxyethyl)thiazole <=> Diphosphate + Thiamin monophosphate (R03223, EC 2.5.1.3). Catalysed by thiamine-phosphate pyrophosphorylase: NY10_1934.
* Menaquinone => Menaquinol. Menaquinone + H+ + NADH <=> Menaquinol + NAD+ (R02964, EC 1.6.5.2). Catalysed by NAD(P)H dehydrogenase (quinone): NY10_2072.
* NAD+ => NADP+. ATP + NAD+ <=> ADP + NADP+ (R00104, EC 2.7.1.23). Catalysed by NAD+ kinase: NY10_50.
* Dihydrofolate <=> Folate. Dihydrofolate + NAD+ <=> Folate + NADH + H+ (R02235, EC 1.5.1.3). Catalysed by dihydrofolate reductase: NY10_660.
* Folate => Tetrahydrofolate. Tetrahydrofolate + 2 NAD+ <=> Folate + 2 NADH + 2 H+ (R00937, EC 1.5.1.3). Catalysed by dihydrofolate reductase: NY10_660.
* Tetrahydrofolate <=> THF-L-glutamate. ATP + Tetrahydrofolate + L-Glutamate <=> ADP + Orthophosphate + THF-L-glutamate (R00942, EC 6.3.2.17). Catalysed by dihydrofolate synthase / folylpolyglutamate synthase: NY10_204.
* Folate => Tetrahydrofolate. Tetrahydrofolate + 2 NADP+ <=> Folate + 2 NADPH + 2 H+ (R00940, EC 1.5.1.3). Catalysed by dihydrofolate reductase: NY10_660.
* Dihydrofolate <=> Folate. Dihydrofolate + NADP+ <=> Folate + NADPH + H+ (R02236, EC 1.5.1.3). Catalysed by dihydrofolate reductase: NY10_660.
* 4-Amino-5-hydroxymethyl-2-methylpyrimidine => 4-Amino-2-methyl-5-(phosphooxymethyl)pyrimidine. ATP + 4-Amino-5-hydroxymethyl-2-methylpyrimidine <=> ADP + 4-Amino-2-methyl-5-(phosphooxymethyl)pyrimidine (R03471, EC 2.7.1.49). Catalysed by hydroxymethylpyrimidine/phosphomethylpyrimidine kinase: NY10_1933.
* 5-(2-Hydroxyethyl)-4-methylthiazole => 4-Methyl-5-(2-phosphooxyethyl)thiazole. ATP + 5-(2-Hydroxyethyl)-4-methylthiazole <=> ADP + 4-Methyl-5-(2-phosphooxyethyl)thiazole (R04448, EC 2.7.1.50). Catalysed by hydroxyethylthiazole kinase: NY10_1932.
* Enzyme N6-(dihydrolipoyl)lysine <=> Enzyme N6-(lipoyl)lysine. Enzyme N6-(dihydrolipoyl)lysine + NAD+ <=> Enzyme N6-(lipoyl)lysine + NADH + H+ (R07618, EC 1.8.1.4). Catalysed by dihydrolipoyl dehydrogenase: NY10_1475, NY10_265, NY10_767.
* Pyridoxal <=> Pyridoxal phosphate. ATP + Pyridoxal <=> ADP + Pyridoxal phosphate (R00174, EC 2.7.1.35). Catalysed by pyridoxine kinase: NY10_1403.
* L-Methionine => S-Adenosyl-L-methionine. Orthophosphate + Diphosphate + S-Adenosyl-L-methionine <=> ATP + L-Methionine + H2O (R00177, EC 2.5.1.6). Catalysed by S-adenosylmethionine synthetase: NY10_2272.
* Nicotinamide => Nicotinate. Nicotinamide + H2O <=> Nicotinate + Ammonia (R01268, EC 3.5.1.19). Catalysed by nicotinamidase/pyrazinamidase: NY10_1468.
* Nicotinate => Nicotinate D-ribonucleotide. Nicotinate D-ribonucleotide + Diphosphate + ADP + Orthophosphate <=> Nicotinate + 5-Phospho-alpha-D-ribose 1-diphosphate + ATP + H2O + H+ (R01724, EC 6.3.4.21). Catalysed by nicotinate phosphoribosyltransferase: NY10_2109.
* Cob(I)alamin => Cobamide coenzyme. ATP + Cob(I)alamin <=> Triphosphate + Cobamide coenzyme (R01492, EC 2.5.1.17). Catalysed by cob(I)alamin adenosyltransferase: NY10_1142.
* Pyridoxine <=> Pyridoxine phosphate. ATP + Pyridoxine <=> ADP + Pyridoxine phosphate (R01909, EC 2.7.1.35). Catalysed by pyridoxine kinase: NY10_1403.
* L-Cysteine => [Enzyme]-S-sulfanylcysteine. [Enzyme]-cysteine + L-Cysteine <=> [Enzyme]-S-sulfanylcysteine + L-Alanine (R07460, EC 2.8.1.7). Catalysed by cysteine desulfurase: NY10_199, NY10_236.
* Octanoic acid => [Lipoyl-carrier protein E2]-N6-octanoyl-L-lysine. ATP + Octanoic acid + Lipoyl-carrier protein E2 <=> [Lipoyl-carrier protein E2]-N6-octanoyl-L-lysine + AMP + Diphosphate (R12429, EC 6.3.1.20). Catalysed by lipoate---protein ligase: NY10_2447.
* 7,8-Dihydrobiopterin => Tetrahydrobiopterin. Tetrahydrobiopterin + NADP+ <=> 7,8-Dihydrobiopterin + NADPH + H+ (R11765, EC 1.5.1.3). Catalysed by dihydrofolate reductase: NY10_660.
* THF-polyglutamate <=> THF-polyglutamate. ATP + THF-polyglutamate(n) + L-Glutamate <=> ADP + Orthophosphate + THF-polyglutamate(n+1) (R04241, EC 6.3.2.17). Catalysed by dihydrofolate synthase / folylpolyglutamate synthase: NY10_204.

## Modules complete in this genome
* Riboflavin biosynthesis, plants and bacteria, GTP => riboflavin/FMN/FAD (M00125)
* Adenine ribonucleotide biosynthesis, IMP => ADP,ATP (M00049)
* Pyrimidine ribonucleotide biosynthesis, UMP => UDP/UTP,CDP/CTP (M00052)
* C1-unit interconversion, prokaryotes (M00140)
* Coenzyme A biosynthesis, pantothenate => CoA (M00120)
